One subsystem of AGORA2 Klebsiella pneumoniae subsp pneumoniae KPNIH12, a genome-scale metabolic model of Klebsiella pneumoniae subsp pneumoniae KPNIH12, version 2.01: 211 reactions and 91 genes (part 2 of 2).
Reactions are grouped by the subsystem they have in other AGORA2 strains.

reaction | equation | compartment | EC | gene rule | PMID
anteisoheptadecanoyl-CDPdiacylglycerol-serine O-phosphatidyltransferase | CDP-1,2-dianteisoheptadecanoylglycerol (14-methyl-hexadecanoyl, anteiso-C17) + L-serine → CMP + H+ + Phosphatidylserine (14-methyl-hexadecanoyl, anteiso-C17) | cytoplasm | 2.7.8.8 | KPNIH12_RS07620 | -
anteisoheptadecanoyl-phosphatidylserine decarboxylase | H+ + Phosphatidylserine (14-methyl-hexadecanoyl, anteiso-C17) → CO2 + Phosphatidylethanolamine (14-methyl-hexadecanoyl, anteiso-C17) | cytoplasm | 4.1.1.65 | KPNIH12_RS08390 | -
isotetradecanoyl-glycerol-3-phosphate O-acyltransferase | Glycerol 3-phosphate + H+ + fa1coa,Iso-C14:0 CoA Isotetradecanoyl-CoA → 1-isotetradecanoyl-sn-glycerol 3-phosphate (12-methyl-tridecanoyl, iso-C14) + CoA | cytoplasm | 2.3.1.15 | KPNIH12_RS11540 or WP_002916866.1 or (KPNIH12_RS26915 and KPNIH12_RS0128140) | -
isotetradecanoyl-1-acylglycerol-3-phosphate O-acyltransferase | 1-isotetradecanoyl-sn-glycerol 3-phosphate (12-methyl-tridecanoyl, iso-C14) + fa1coa,Iso-C14:0 CoA Isotetradecanoyl-CoA → CoA + H+ + 1,2-diisotetradecanoyl-sn-glycerol 3-phosphate (12-methyl-tridecanoyl, iso-C14) | cytoplasm | 2.3.1.51 | KPNIH12_RS27055 or WP_002916826.1 | -
isotetradecanoyl-phosphatidate cytidylyltransferase | CTP + H+ + 1,2-diisotetradecanoyl-sn-glycerol 3-phosphate (12-methyl-tridecanoyl, iso-C14) → CDP-1,2-diisotetradecanoylglycerol (12-methyl-tridecanoyl, iso-C14) + Diphosphate | cytoplasm | 2.7.7.41 | KPNIH12_RS08600 or WP_002889318.1 | -
isotetradecanoyl-CDPdiacylglycerolsn-glycerol-3-phosphate 3-phosphatidyltransferase | CDP-1,2-diisotetradecanoylglycerol (12-methyl-tridecanoyl, iso-C14) + Glycerol 3-phosphate → CMP + H+ + Phosphatidylglycerophosphate (12-methyltridecanoyl, iso-C14) | cytoplasm | 2.7.8.5 | KPNIH12_RS22340 or WP_002911537.1 | -
isotetradecanoyl-Phosphatidylglycerophosphate phosphohydrolase | H2O + Phosphatidylglycerophosphate (12-methyltridecanoyl, iso-C14) → Phosphatidylglycerol (12-methyltridecanoyl, iso-C14) + phosphate | cytoplasm | 3.1.3.27 | WP_004191729.1 or KPNIH12_RS23450 or WP_002901779.1 or KPNIH12_RS09005 | -
isotetradecanoyl-CDPdiacylglycerol-serine O-phosphatidyltransferase | CDP-1,2-diisotetradecanoylglycerol (12-methyl-tridecanoyl, iso-C14) + L-serine → CMP + H+ + Phosphatidylserine (12-methyl-tridecanoyl, iso-C14) | cytoplasm | 2.7.8.8 | KPNIH12_RS07620 | -
isotetradecanoyl-phosphatidylserine decarboxylase | H+ + Phosphatidylserine (12-methyl-tridecanoyl, iso-C14) → CO2 + Phosphatidylethanolamine (12-methyl-tridecanoyl, iso-C14) | cytoplasm | 4.1.1.65 | KPNIH12_RS08390 | -
isopentadecanoyl-glycerol-3-phosphate O-acyltransferase | Glycerol 3-phosphate + H+ + fa3coa,Iso-C15:0 CoA Isopentadecanoyl-CoA → 1-isopentadecanoyl-sn-glycerol 3-phosphate (13-methyl-tetradecanoyl, iso-C15) + CoA | cytoplasm | 2.3.1.15 | KPNIH12_RS11540 or WP_002916866.1 or (KPNIH12_RS0128140 and KPNIH12_RS26915) | -
isopentadecanoyl-1-acylglycerol-3-phosphate O-acyltransferase | 1-isopentadecanoyl-sn-glycerol 3-phosphate (13-methyl-tetradecanoyl, iso-C15) + fa3coa,Iso-C15:0 CoA Isopentadecanoyl-CoA → CoA + H+ + 1,2-diisopentadecanoyl-sn-glycerol 3-phosphate (13-methyl-tetradecanoyl, iso-C15) | cytoplasm | 2.3.1.51 | KPNIH12_RS27055 or WP_002916826.1 | -
isopentadecanoyl-phosphatidate cytidylyltransferase | CTP + H+ + 1,2-diisopentadecanoyl-sn-glycerol 3-phosphate (13-methyl-tetradecanoyl, iso-C15) → CDP-1,2-diisopentadecanoylglycerol (13-methyl-tetradecanoyl, iso-C15) + Diphosphate | cytoplasm | 2.7.7.41 | KPNIH12_RS08600 or WP_002889318.1 | -
isopentadecanoyl-CDPdiacylglycerolsn-glycerol-3-phosphate 3-phosphatidyltransferase | CDP-1,2-diisopentadecanoylglycerol (13-methyl-tetradecanoyl, iso-C15) + Glycerol 3-phosphate → CMP + H+ + Phosphatidylglycerophosphate (13-methyltetradecanoyl, iso-C15) | cytoplasm | 2.7.8.5 | WP_002911537.1 or KPNIH12_RS22340 | -
isopentadecanoyl-Phosphatidylglycerophosphate phosphohydrolase | H2O + Phosphatidylglycerophosphate (13-methyltetradecanoyl, iso-C15) → Phosphatidylglycerol (13-methyltetradecanoyl, iso-C15) + phosphate | cytoplasm | 3.1.3.27 | KPNIH12_RS23450 or WP_004191729.1 or WP_002901779.1 or KPNIH12_RS09005 | -
isopentadecanoyl-CDPdiacylglycerol-serine O-phosphatidyltransferase | CDP-1,2-diisopentadecanoylglycerol (13-methyl-tetradecanoyl, iso-C15) + L-serine → CMP + H+ + Phosphatidylserine (13-methyl-tetradecanoyl, iso-C15) | cytoplasm | 2.7.8.8 | KPNIH12_RS07620 | -
isopentadecanoyl-phosphatidylserine decarboxylase | H+ + Phosphatidylserine (13-methyl-tetradecanoyl, iso-C15) → CO2 + Phosphatidylethanolamine (13-methyl-tetradecanoyl, iso-C15) | cytoplasm | 4.1.1.65 | KPNIH12_RS08390 | -
isohexadecanoyl-glycerol-3-phosphate O-acyltransferase | Glycerol 3-phosphate + H+ + fa6coa,Iso-C16:0 CoA Isohexadecanoyl-CoA → 1-isohexadecanoyl-sn-glycerol 3-phosphate (14-methyl-pentadecanoyl, iso-C16) + CoA | cytoplasm | 2.3.1.15 | WP_002916866.1 or KPNIH12_RS11540 or (KPNIH12_RS26915 and KPNIH12_RS0128140) | -
isohexadecanoyl-1-acylglycerol-3-phosphate O-acyltransferase | 1-isohexadecanoyl-sn-glycerol 3-phosphate (14-methyl-pentadecanoyl, iso-C16) + fa6coa,Iso-C16:0 CoA Isohexadecanoyl-CoA → CoA + H+ + 1,2-diisohexadecanoyl-sn-glycerol 3-phosphate (14-methyl-pentadecanoyl, iso-C16) | cytoplasm | 2.3.1.51 | WP_002916826.1 or KPNIH12_RS27055 | -
isohexadecanoyl-phosphatidate cytidylyltransferase | CTP + H+ + 1,2-diisohexadecanoyl-sn-glycerol 3-phosphate (14-methyl-pentadecanoyl, iso-C16) → CDP-1,2-diisohexadecanoylglycerol (14-methyl-pentadecanoyl, iso-C16) + Diphosphate | cytoplasm | 2.7.7.41 | KPNIH12_RS08600 or WP_002889318.1 | -
isohexadecanoyl-CDPdiacylglycerolsn-glycerol-3-phosphate 3-phosphatidyltransferase | CDP-1,2-diisohexadecanoylglycerol (14-methyl-pentadecanoyl, iso-C16) + Glycerol 3-phosphate → CMP + H+ + Phosphatidylglycerophosphate (14-methylpentadecanoyl, iso-C16) | cytoplasm | 2.7.8.5 | WP_002911537.1 or KPNIH12_RS22340 | -
isohexadecanoyl-Phosphatidylglycerophosphate phosphohydrolase | H2O + Phosphatidylglycerophosphate (14-methylpentadecanoyl, iso-C16) → Phosphatidylglycerol (14-methylpentadecanoyl, iso-C16) + phosphate | cytoplasm | 3.1.3.27 | KPNIH12_RS23450 or WP_004191729.1 or KPNIH12_RS09005 or WP_002901779.1 | -
isohexadecanoyl-CDPdiacylglycerol-serine O-phosphatidyltransferase | CDP-1,2-diisohexadecanoylglycerol (14-methyl-pentadecanoyl, iso-C16) + L-serine → CMP + H+ + Phosphatidylserine (14-methyl-pentadecanoyl, iso-C16) | cytoplasm | 2.7.8.8 | KPNIH12_RS07620 | -
isohexadecanoyl-phosphatidylserine decarboxylase | H+ + Phosphatidylserine (14-methyl-pentadecanoyl, iso-C16) → CO2 + Phosphatidylethanolamine (14-methyl-pentadecanoyl, iso-C16) | cytoplasm | 4.1.1.65 | KPNIH12_RS08390 | -
isoheptadecanoyl-glycerol-3-phosphate O-acyltransferase | Glycerol 3-phosphate + fa11coa, Iso-C17:0 CoA Isoheptadecanoyl-CoA → 1-isoheptadecanoyl-sn-glycerol 3-phosphate (15-methyl-hexadecanoyl, iso-C17) + CoA | cytoplasm | 2.3.1.15 | KPNIH12_RS11540 or WP_002916866.1 or (KPNIH12_RS26915 and KPNIH12_RS0128140) | -
isoheptadecanoyl-1-acylglycerol-3-phosphate O-acyltransferase | 1-isoheptadecanoyl-sn-glycerol 3-phosphate (15-methyl-hexadecanoyl, iso-C17) + fa11coa, Iso-C17:0 CoA Isoheptadecanoyl-CoA → CoA + 1,2-diisoheptadecanoyl-sn-glycerol 3-phosphate (15-methyl-hexadecanoyl, iso-C17) | cytoplasm | 2.3.1.51 | KPNIH12_RS27055 or WP_002916826.1 | -
isoheptadecanoyl-phosphatidate cytidylyltransferase | CTP + H+ + 1,2-diisoheptadecanoyl-sn-glycerol 3-phosphate (15-methyl-hexadecanoyl, iso-C17) → CDP-1,2-diisoheptadecanoylglycerol (15-methyl-hexadecanoyl, iso-C17) + Diphosphate | cytoplasm | 2.7.7.41 | KPNIH12_RS08600 or WP_002889318.1 | -
isoheptadecanoyl-CDPdiacylglycerolsn-glycerol-3-phosphate 3-phosphatidyltransferase | CDP-1,2-diisoheptadecanoylglycerol (15-methyl-hexadecanoyl, iso-C17) + Glycerol 3-phosphate → CMP + H+ + Phosphatidylglycerophosphate (15-methyl-hexadecanoyl, iso-C17) | cytoplasm | 2.7.8.5 | KPNIH12_RS22340 or WP_002911537.1 | -
isoheptadecanoyl-Phosphatidylglycerophosphate phosphohydrolase | H2O + Phosphatidylglycerophosphate (15-methyl-hexadecanoyl, iso-C17) → Phosphatidylglycerol (15-methyl-hexadecanoyl, iso-C17) + phosphate | cytoplasm | 3.1.3.27 | KPNIH12_RS23450 or WP_004191729.1 or WP_002901779.1 or KPNIH12_RS09005 | -
isoheptadecanoyl-CDPdiacylglycerol-serine O-phosphatidyltransferase | CDP-1,2-diisoheptadecanoylglycerol (15-methyl-hexadecanoyl, iso-C17) + L-serine → CMP + H+ + Phosphatidylserine (15-methyl-hexadecanoyl, iso-C17) | cytoplasm | 2.7.8.8 | KPNIH12_RS07620 | -
isoheptadecanoyl-phosphatidylserine decarboxylase | H+ + Phosphatidylserine (15-methyl-hexadecanoyl, iso-C17) → CO2 + Phosphatidylethanolamine (15-methyl-hexadecanoyl, iso-C17) | cytoplasm | 4.1.1.65 | KPNIH12_RS08390 | -
glycerol-3-phosphate dehydrogenase (NADP) | Glycerol 3-phosphate + NADP+ → Dihydroxyacetone phosphate + H+ + NADPH | cytoplasm | 1.1.1.94 | KPNIH12_RS07420 or KPNIH12_RS07420 | -
glycerol-3-phosphate dehydrogenase (ubiquinone-8) | Glycerol 3-phosphate + Ubiquinone-8 → Dihydroxyacetone phosphate + Ubiquinol-8 | cytoplasm | 1.1.99.5 | WP_002920554.1 | -
glycerol-3-phosphate dehydrogenase (menaquinone-8) | Glycerol 3-phosphate + Menaquinone 8 → Dihydroxyacetone phosphate + Menaquinol 8 | cytoplasm | 1.1.99.5 | KPNIH12_RS12495 or ((WP_004151111.1 or KPNIH12_RS18720) and KPNIH12_RS18725) | -
glycerol-3-phosphate dehydrogenase (demethylmenaquinone-8) | 2-Demethylmenaquinone 8 + Glycerol 3-phosphate → 2-Demethylmenaquinol 8 + Dihydroxyacetone phosphate | cytoplasm | 1.1.99.5 | KPNIH12_RS12495 or ((KPNIH12_RS18720 or WP_004151111.1) and KPNIH12_RS18725) | -
glycerol 3 phosphate dehydrogenase FAD irreversible | FAD + Glycerol 3-phosphate → Dihydroxyacetone phosphate + FADH2 | cytoplasm | - | WP_004151111.1 or KPNIH12_RS18720 or KPNIH12_RS12495 or KPNIH12_RS18725 or WP_002920554.1 | -
Phosphatidylserine syntase (n-C14:0) | CDP-1,2-ditetradecanoylglycerol + L-serine → CMP + H+ + phosphatidylserine (ditetradecanoyl, n-C14:0) | cytoplasm | 2.7.8.8 | KPNIH12_RS07620 | -
Phosphatidylserine decarboxylase (n-C14:0) | H+ + phosphatidylserine (ditetradecanoyl, n-C14:0) → CO2 + phosphatidylethanolamine (ditetradecanoyl, n-C14:0) | cytoplasm | 4.1.1.65 | KPNIH12_RS08390 | -
N-Acyl-L-amino-acid amidohydrolase | N-Acyl-L-amino acid + H2O ⇌ R total + H+ + L-2-Amino acid | cytoplasm | - | WP_002913766.1 | -
6-carboxyhexanoate-CoA ligase | ATP + CoA + Pimelate → AMP + Pimeloyl-CoA + Diphosphate | cytoplasm | 6.2.1.14 | - | -
Choline Phosphate Cytididyltransferase | choline phosphate(1-) + CTP + H+ → CDPcholine + Diphosphate | cytoplasm | 2.7.7.15 | WP_071526609.1 | -
1-Alkyl-2-acylglycerol: choline phosphotransferase | 1-alkyl 2-acylglycerol + CDPcholine ⇌ 1-alkyl 2-acylglycerol 3-phosphocholine + CMP + H2O + H+ | cytoplasm | - | WP_004152903.1 | -
CDP-choline:1-alkyl-2-acetylglycerol cholinephosphotransferase | 1-Alkyl-2-acetyl-sn-glycerol + CDPcholine ⇌ 2-Acetyl-1-alkyl-sn-glycero-3-phosphocholine + CMP + H+ | cytoplasm | - | WP_004152903.1 | -
Choline-Phosphate Cytidylyltransferase | CTP + H+ + N-Trimethyl-2-aminoethylphosphonate → CMP-N-trimethyl-2-aminoethylphosphonate + Diphosphate | cytoplasm | 2.7.7.15 | WP_071526609.1 | -
diacylglycerol kinase (n-C12:0) | 1,2-Diacyl-sn-glycerol (didodecanoyl, n-C12:0) + ATP → ADP + H+ + 1,2-didodecanoyl-sn-glycerol 3-phosphate | cytoplasm | 2.7.1.107 | KPNIH12_RS11545 or WP_002884819.1 | -
diacylglycerol kinase (n-C14:0) | 1,2-Diacyl-sn-glycerol (ditetradecanoyl, n-C14:0) + ATP → ADP + H+ + 1,2-ditetradecanoyl-sn-glycerol 3-phosphate | cytoplasm | 2.7.1.107 | WP_002884819.1 or KPNIH12_RS11545 | -
diacylglycerol kinase (n-C14:1) | 1,2-Diacyl-sn-glycerol (ditetradec-7-enoyl, n-C14:1) + ATP → ADP + H+ + 1,2-ditetradec-7-enoyl-sn-glycerol 3-phosphate | cytoplasm | 2.7.1.107 | KPNIH12_RS11545 or WP_002884819.1 | -
diacylglycerol kinase (n-C16:0) | 1,2-Diacyl-sn-glycerol (dihexadecanoyl, n-C16:0) + ATP → ADP + H+ + 1,2-dihexadecanoyl-sn-glycerol 3-phosphate | cytoplasm | 2.7.1.107 | WP_002884819.1 or KPNIH12_RS11545 | -
diacylglycerol kinase (n-C16:1) | 1,2-Diacyl-sn-glycerol (dihexadec-9-enoyl, n-C16:1) + ATP → ADP + H+ + 1,2-dihexadec-9-enoyl-sn-glycerol 3-phosphate | cytoplasm | 2.7.1.107 | KPNIH12_RS11545 or WP_002884819.1 | -
diacylglycerol kinase (n-C18:0) | 1,2-Diacyl-sn-glycerol (dioctadecanoyl, n-C18:0) + ATP → ADP + H+ + 1,2-dioctadecanoyl-sn-glycerol 3-phosphate | cytoplasm | 2.7.1.107 | KPNIH12_RS11545 or WP_002884819.1 | -
diacylglycerol kinase (n-C18:1) | 1,2-Diacyl-sn-glycerol (dioctadec-11-enoyl, n-C18:1) + ATP → ADP + H+ + 1,2-dioctadec-11-enoyl-sn-glycerol 3-phosphate | cytoplasm | 2.7.1.107 | KPNIH12_RS11545 or WP_002884819.1 | -
Ethanolamine-Phosphate Cytidylyltransferase | (2-Aminoethyl)phosphonate + CTP + H+ → CMP-2-aminoethylphosphonate + Diphosphate | cytoplasm | 2.7.7.14 | KPNIH12_RS18765 | -
Glycerophosphodiester Phosphodiesterase (Glycerophosphocholine) | sn-Glycero-3-phosphocholine + H2O → Choline + Glycerol 3-phosphate + H+ | cytoplasm | 3.1.4.2, 3.1.4.46 | KPNIH12_RS12405 or WP_002920785.1 or KPNIH12_RS06085 or WP_002889724.1 or WP_002913018.1 or KPNIH12_RS18735 | -
Choline dehydrogenase (NADP) | Choline + NADP+ ⇌ betaine aldehyde + H+ + NADPH | cytoplasm | - | WP_002904422.1 or KPNIH12_RS20890 or KPNIH12_RS15090 or WP_004151427.1 or WP_004151164.1 or WP_002901258.1 or KPNIH12_RS14420 or WP_002886990.1 or WP_002901714.1 or KPNIH12_RS02445 or WP_004151585.1 or KPNIH12_RS12115 or KPNIH12_RS0127845 or KPNIH12_RS04945 | -
Phosphatidylcholine:Sterol O-Acyltransferase | cholesterol + Phosphatidylcholine → lysophosphatidylcholine + cholesterol ester | cytoplasm | 2.3.1.43 | WP_004151700.1 or KPNIH12_RS19370 | -
Lysolecithin 2,3-acylmutase | 2-Acyl-Sn-Glycero-3-Phosphocholine ⇌ lysophosphatidylcholine | cytoplasm | - | KPNIH12_RS26300 or WP_002918370.1 | -
anteisoheptadecanoyl-Diacylglycerol kinase | 1,2-Dianteisoheptadecanoyl-sn-glycerol + ATP → ADP + H+ + 1,2-dianteisoheptadecanoyl-sn-glycerol 3-phosphate (14-methyl-hexadecanoyl, anteiso-C17) | cytoplasm | 2.7.1.107 | WP_002884819.1 or KPNIH12_RS11545 | -
anteisopentadecanoyl-Diacylglycerol kinase | 1,2-Dianteisopentadecanoyl-sn-glycerol + ATP → ADP + H+ + 1,2-dianteisopentadecanoyl-sn-glycerol 3-phosphate (12-methyl-tetradecanoyl, anteiso-C15) | cytoplasm | 2.7.1.107 | KPNIH12_RS11545 or WP_002884819.1 | -
isoheptadecanoyl-Diacylglycerol kinase | 1,2-Diisoheptadecanoyl-sn-glycerol + ATP → ADP + H+ + 1,2-diisoheptadecanoyl-sn-glycerol 3-phosphate (15-methyl-hexadecanoyl, iso-C17) | cytoplasm | 2.7.1.107 | WP_002884819.1 or KPNIH12_RS11545 | -
isohexadecanoyl-Diacylglycerol kinase | 1,2-Diisohexadecanoyl-sn-glycerol + ATP → ADP + H+ + 1,2-diisohexadecanoyl-sn-glycerol 3-phosphate (14-methyl-pentadecanoyl, iso-C16) | cytoplasm | 2.7.1.107 | WP_002884819.1 or KPNIH12_RS11545 | -
isopentadecanoyl-Diacylglycerol kinase | 1,2-Diisopentadecanoyl-sn-glycerol + ATP → ADP + H+ + 1,2-diisopentadecanoyl-sn-glycerol 3-phosphate (13-methyl-tetradecanoyl, iso-C15) | cytoplasm | 2.7.1.107 | KPNIH12_RS11545 or WP_002884819.1 | -
isotetradecanoyl-Diacylglycerol kinase | 1,2-Diisotetradecanoyl-sn-glycerol + ATP → ADP + H+ + 1,2-diisotetradecanoyl-sn-glycerol 3-phosphate (12-methyl-tridecanoyl, iso-C14) | cytoplasm | 2.7.1.107 | KPNIH12_RS11545 or WP_002884819.1 | -
Lysophospholipase L1 (2-acylglycerophosphoethanolamine, n-C12:0) | 1-Acyl-sn-glycero-3-phosphoethanolamine (n-C12:0) + H2O → laurate + sn-Glycero-3-phosphoethanolamine + H+ | cytoplasm | 3.1.1.5 | WP_002883412.1 or KPNIH12_RS06815 | -
Glycerophosphodiester phosphodiesterase (Glycerophosphoethanolamine) | sn-Glycero-3-phosphoethanolamine + H2O → Ethanolamine + Glycerol 3-phosphate + H+ | cytoplasm | 3.1.4.46 | KPNIH12_RS12405 or WP_002920785.1 or WP_002913018.1 or WP_002889724.1 or KPNIH12_RS06085 or KPNIH12_RS18735 | -
Lysophospholipase L1 (2-acylglycerophosphoethanolamine, n-C14:0) | 1-Acyl-sn-glycero-3-phosphoethanolamine (n-C14:0) + H2O → sn-Glycero-3-phosphoethanolamine + H+ + tetradecanoate (n-C14:0) | cytoplasm | 3.1.1.5 | KPNIH12_RS06815 or WP_002883412.1 | -
Lysophospholipase L1 (2-acylglycerophosphoethanolamine, n-C14:1) | 1-Acyl-sn-glycero-3-phosphoethanolamine (n-C14:1) + H2O → sn-Glycero-3-phosphoethanolamine + H+ + tetradecenoate (n-C14:1) | cytoplasm | 3.1.1.5 | KPNIH12_RS06815 or WP_002883412.1 | -
Lysophospholipase L1 (2-acylglycerophosphoethanolamine, n-C16:0) | 1-Acyl-sn-glycero-3-phosphoethanolamine (n-C16:0) + H2O → sn-Glycero-3-phosphoethanolamine + H+ + Hexadecanoate (n-C16:0) | cytoplasm | 3.1.1.5 | WP_002883412.1 or KPNIH12_RS06815 | -
Lysophospholipase L1 (2-acylglycerophosphoethanolamine, n-C16:1) | 1-Acyl-sn-glycero-3-phosphoethanolamine (n-C16:1) + H2O → sn-Glycero-3-phosphoethanolamine + H+ + Hexadecenoate (n-C16:1) | cytoplasm | 3.1.1.5 | WP_002883412.1 or KPNIH12_RS06815 | -
Lysophospholipase L1 (2-acylglycerophosphoethanolamine, n-C18:0) | 1-Acyl-sn-glycero-3-phosphoethanolamine (n-C18:0) + H2O → sn-Glycero-3-phosphoethanolamine + H+ + octadecanoate (n-C18:0) | cytoplasm | 3.1.1.5 | KPNIH12_RS06815 or WP_002883412.1 | -
Lysophospholipase L1 (2-acylglycerophosphoethanolamine, n-C18:1) | 1-Acyl-sn-glycero-3-phosphoethanolamine (n-C18:1) + H2O → sn-Glycero-3-phosphoethanolamine + H+ + octadecenoate (n-C18:1) | cytoplasm | 3.1.1.5 | WP_002883412.1 or KPNIH12_RS06815 | -
Lysophospholipase L1 (2-acylglycerophosphoglycerol, n-C12:0) | 1-Acyl-sn-glycero-3-phosphoglycerol (n-C12:0) + H2O → laurate + Glycerophosphoglycerol + H+ | cytoplasm | 3.1.1.5 | KPNIH12_RS06815 or WP_002883412.1 | -
Glycerophosphodiester phosphodiesterase (Glycerophosphoglycerol) | Glycerophosphoglycerol + H2O → Glycerol 3-phosphate + Glycerol + H+ | cytoplasm | 3.1.4.46 | WP_002913018.1 or WP_002889724.1 or KPNIH12_RS06085 or WP_002920785.1 or KPNIH12_RS12405 or KPNIH12_RS18735 | -
Lysophospholipase L1 (2-acylglycerophosphoglycerol, n-C14:0) | 1-Acyl-sn-glycero-3-phosphoglycerol (n-C14:0) + H2O → Glycerophosphoglycerol + H+ + tetradecanoate (n-C14:0) | cytoplasm | 3.1.1.5 | KPNIH12_RS06815 or WP_002883412.1 | -
Lysophospholipase L1 (2-acylglycerophosphoglycerol, n-C14:1) | 1-Acyl-sn-glycero-3-phosphoglycerol (n-C14:1) + H2O → Glycerophosphoglycerol + H+ + tetradecenoate (n-C14:1) | cytoplasm | 3.1.1.5 | KPNIH12_RS06815 or WP_002883412.1 | -
Lysophospholipase L1 (2-acylglycerophosphoglycerol, n-C16:0) | 1-Acyl-sn-glycero-3-phosphoglycerol (n-C16:0) + H2O → Glycerophosphoglycerol + H+ + Hexadecanoate (n-C16:0) | cytoplasm | 3.1.1.5 | KPNIH12_RS06815 or WP_002883412.1 | -
Lysophospholipase L1 (2-acylglycerophosphoglycerol, n-C16:1) | 1-Acyl-sn-glycero-3-phosphoglycerol (n-C16:1) + H2O → Glycerophosphoglycerol + H+ + Hexadecenoate (n-C16:1) | cytoplasm | 3.1.1.5 | WP_002883412.1 or KPNIH12_RS06815 | -
Lysophospholipase L1 (2-acylglycerophosphoglycerol, n-C18:0) | 1-Acyl-sn-glycero-3-phosphoglycerol (n-C18:0) + H2O → Glycerophosphoglycerol + H+ + octadecanoate (n-C18:0) | cytoplasm | 3.1.1.5 | KPNIH12_RS06815 or WP_002883412.1 | -
Lysophospholipase L1 (2-acylglycerophosphoglycerol, n-C18:1) | 1-Acyl-sn-glycero-3-phosphoglycerol (n-C18:1) + H2O → Glycerophosphoglycerol + H+ + octadecenoate (n-C18:1) | cytoplasm | 3.1.1.5 | WP_002883412.1 or KPNIH12_RS06815 | -
Lysophospholipase L2 (2-acylglycerophosphotidate, n-C12:0) | 2-dodecanoyl-sn-glycerol 3-phosphate + H2O → laurate + Glycerol 3-phosphate + 2 H+ | cytoplasm | 3.1.1.5 | WP_002883412.1 or KPNIH12_RS06815 | -
Lysophospholipase L2 (2-acylglycerophosphotidate, n-C14:0) | 2-tetradecanoyl-sn-glycerol 3-phosphate + H2O → Glycerol 3-phosphate + 2 H+ + tetradecanoate (n-C14:0) | cytoplasm | 3.1.1.5 | WP_002883412.1 or KPNIH12_RS06815 | -
Lysophospholipase L2 (2-acylglycerophosphotidate, n-C14:1) | 2-tetradec-7-enoyl-sn-glycerol 3-phosphate + H2O → Glycerol 3-phosphate + 2 H+ + tetradecenoate (n-C14:1) | cytoplasm | 3.1.1.5 | WP_002883412.1 or KPNIH12_RS06815 | -
Lysophospholipase L2 (2-acylglycerophosphotidate, n-C16:0) | 2-hexadecanoyl-sn-glycerol 3-phosphate + H2O → Glycerol 3-phosphate + 2 H+ + Hexadecanoate (n-C16:0) | cytoplasm | 3.1.1.5 | WP_002883412.1 or KPNIH12_RS06815 | -
Lysophospholipase L2 (2-acylglycerophosphotidate, n-C16:1) | 2-hexadec-9-enoyl-sn-glycerol 3-phosphate + H2O → Glycerol 3-phosphate + 2 H+ + Hexadecenoate (n-C16:1) | cytoplasm | 3.1.1.5 | KPNIH12_RS06815 or WP_002883412.1 | -
Lysophospholipase L2 (2-acylglycerophosphotidate, n-C18:0) | 2-octadecanoyl-sn-glycerol 3-phosphate + H2O → Glycerol 3-phosphate + 2 H+ + octadecanoate (n-C18:0) | cytoplasm | 3.1.1.5 | WP_002883412.1 or KPNIH12_RS06815 | -
Lysophospholipase L2 (2-acylglycerophosphotidate, n-C18:1) | 2-octadec-11-enoyl-sn-glycerol 3-phosphate + H2O → Glycerol 3-phosphate + 2 H+ + octadecenoate (n-C18:1) | cytoplasm | 3.1.1.5 | WP_002883412.1 or KPNIH12_RS06815 | -
Lysophospholipase L2 (2-acylglycerophosphoethanolamine, n-C12:0) | 2-Acyl-sn-glycero-3-phosphoethanolamine (n-C12:0) + H2O → laurate + sn-Glycero-3-phosphoethanolamine + H+ | cytoplasm | 3.1.1.5 | KPNIH12_RS06815 or WP_002883412.1 | -
Lysophospholipase L2 (2-acylglycerophosphoethanolamine, n-C14:0) | 2-Acyl-sn-glycero-3-phosphoethanolamine (n-C14:0) + H2O → sn-Glycero-3-phosphoethanolamine + H+ + tetradecanoate (n-C14:0) | cytoplasm | 3.1.1.5 | WP_002883412.1 or KPNIH12_RS06815 | -
Lysophospholipase L2 (2-acylglycerophosphoethanolamine, n-C14:1) | 2-Acyl-sn-glycero-3-phosphoethanolamine (n-C14:1) + H2O → sn-Glycero-3-phosphoethanolamine + H+ + tetradecenoate (n-C14:1) | cytoplasm | 3.1.1.5 | WP_002883412.1 or KPNIH12_RS06815 | -
Lysophospholipase L2 (2-acylglycerophosphoethanolamine, n-C16:0) | 2-Acyl-sn-glycero-3-phosphoethanolamine (n-C16:0) + H2O → sn-Glycero-3-phosphoethanolamine + H+ + Hexadecanoate (n-C16:0) | cytoplasm | 3.1.1.5 | WP_002883412.1 or KPNIH12_RS06815 | -
Lysophospholipase L2 (2-acylglycerophosphoethanolamine, n-C16:1) | 2-Acyl-sn-glycero-3-phosphoethanolamine (n-C16:1) + H2O → sn-Glycero-3-phosphoethanolamine + H+ + Hexadecenoate (n-C16:1) | cytoplasm | 3.1.1.5 | WP_002883412.1 or KPNIH12_RS06815 | -
Lysophospholipase L2 (2-acylglycerophosphoethanolamine, n-C18:0) | 2-Acyl-sn-glycero-3-phosphoethanolamine (n-C18:0) + H2O → sn-Glycero-3-phosphoethanolamine + H+ + octadecanoate (n-C18:0) | cytoplasm | 3.1.1.5 | KPNIH12_RS06815 or WP_002883412.1 | -
Lysophospholipase L2 (2-acylglycerophosphoethanolamine, n-C18:1) | 2-Acyl-sn-glycero-3-phosphoethanolamine (n-C18:1) + H2O → sn-Glycero-3-phosphoethanolamine + H+ + octadecenoate (n-C18:1) | cytoplasm | 3.1.1.5 | WP_002883412.1 or KPNIH12_RS06815 | -
Lysophospholipase L2 (2-acylglycerophosphoglycerol, n-C12:0) | 2-Acyl-sn-glycero-3-phosphoglycerol (n-C12:0) + H2O → laurate + Glycerophosphoglycerol + H+ | cytoplasm | 3.1.1.5 | KPNIH12_RS06815 or WP_002883412.1 | -
Lysophospholipase L2 (2-acylglycerophosphoglycerol, n-C14:0) | 2-Acyl-sn-glycero-3-phosphoglycerol (n-C14:0) + H2O → Glycerophosphoglycerol + H+ + tetradecanoate (n-C14:0) | cytoplasm | 3.1.1.5 | KPNIH12_RS06815 or WP_002883412.1 | -
Lysophospholipase L2 (2-acylglycerophosphoglycerol, n-C14:1) | 2-Acyl-sn-glycero-3-phosphoglycerol (n-C14:1) + H2O → Glycerophosphoglycerol + H+ + tetradecenoate (n-C14:1) | cytoplasm | 3.1.1.5 | KPNIH12_RS06815 or WP_002883412.1 | -
Lysophospholipase L2 (2-acylglycerophosphoglycerol, n-C16:0) | 2-Acyl-sn-glycero-3-phosphoglycerol (n-C16:0) + H2O → Glycerophosphoglycerol + H+ + Hexadecanoate (n-C16:0) | cytoplasm | 3.1.1.5 | KPNIH12_RS06815 or WP_002883412.1 | -
Lysophospholipase L2 (2-acylglycerophosphoglycerol, n-C16:1) | 2-Acyl-sn-glycero-3-phosphoglycerol (n-C16:1) + H2O → Glycerophosphoglycerol + H+ + Hexadecenoate (n-C16:1) | cytoplasm | 3.1.1.5 | WP_002883412.1 or KPNIH12_RS06815 | -
Lysophospholipase L2 (2-acylglycerophosphoglycerol, n-C18:0) | 2-Acyl-sn-glycero-3-phosphoglycerol (n-C18:0) + H2O → Glycerophosphoglycerol + H+ + octadecanoate (n-C18:0) | cytoplasm | 3.1.1.5 | KPNIH12_RS06815 or WP_002883412.1 | -
Lysophospholipase L2 (2-acylglycerophosphoglycerol, n-C18:1) | 2-Acyl-sn-glycero-3-phosphoglycerol (n-C18:1) + H2O → Glycerophosphoglycerol + H+ + octadecenoate (n-C18:1) | cytoplasm | 3.1.1.5 | WP_002883412.1 or KPNIH12_RS06815 | -
Serine-phosphoethanolamine ethanolaminephosphohydrolase | H2O + Serine phosphoethanolamine ⇌ O-phosphonatoethanaminium(1-) + H+ + L-serine | cytoplasm | - | KPNIH12_RS27005 or KPNIH12_RS02460 | -
Phosphoethanolamine Cytidyltransferase | CTP + O-phosphonatoethanaminium(1-) + H+ → CDP-ethanolamine(1-) + Diphosphate | cytoplasm | 2.7.7.14 | KPNIH12_RS18765 | -
Alkyl Acylglycerol Phosphoethanolamine Transferase | 1-alkyl 2-acylglycerol + CDP-ethanolamine(1-) + H+ → 1-alkyl 2-acylglycerol 3-phosphoethanolamine + CMP + H2O | cytoplasm | - | KPNIH12_RS16675 or WP_002888562.1 | -
S-Adenosyl-L-Methionine:Ethanolamine-Phosphate N-Methyltransferase | S-Adenosyl-L-methionine + O-phosphonatoethanaminium(1-) ⇌ N-methylethanolaminium phosphate(1-) + S-Adenosyl-L-homocysteine + H+ | cytoplasm | 2.1.1.103 | WP_004150429.1 | -
CTP:N-methylethanolamine-phosphate cytidylyltransferase | N-methylethanolaminium phosphate(1-) + CTP + H+ ⇌ CDP-N-methylethanolamine + Diphosphate | cytoplasm | - | WP_004151063.1 or KPNIH12_RS25385 | -

Subsystem: Glycerophospholipid metabolism